De Novo Triacylglycerol Biosynthesis TG(24:1(15Z)/22:5(7Z,10Z,13Z,16Z,19Z)/22:5(4Z,7Z,10Z,13Z,16Z)) (SMP0024108, PW024983)

Organism: Homo sapiens
Category: Metabolic

Summary:
A triglyceride (TG, triacylglycerol, TAG, or triacylglyceride) is an ester derived from glycerol and three fatty acids. Triglycerides are the main constituents of body fat in humans and other animals, as well as vegetable fat. They are also present in the blood to enable the bidirectional transference of adipose fat and blood glucose from the liver, and are a major component of human skin oils. (Wikipedia) De novo biosynthesis of triglycerides is also known as the phosphatidic acid pathway, and it is mainly associated with the liver and adipose tissue. All membrane-localized enzymes are coloured dark green in the image. First, dihydroxyacetone phosphate (or glycerone phosphate) from glycolysis is used by the cytosolic enzyme glycerol-3-phosphate dehydrogenase [NAD(+)] to synthesize sn-glycerol 3-phosphate. Second, the mitochondrial outer membrane enzyme glycerol-3-phosphate acyltransferase esterifies an acyl-group to the sn-1 position of sn-glycerol 3-phosphate to form 1-acyl-sn-glycerol 3-phosphate (lysophosphatidic acid or LPA). The next three steps are localized to the endoplasmic reticulum membrane. The enzyme 1-acyl-sn-glycerol-3-phosphate acyltransferase converts LPA into phosphatidic acid (1,2-diacyl-sn-glycerol 3-phosphate) by esterifying an acyl-group to the sn-2 position of the glycerol backbone. Next, magnesium-dependent phosphatidate phosphatase catalyzes the conversion of phosphatidic acid into diacylglycerol. Last, the enzyme diacylglycerol O-acyltransferase synthesizes triacylglycerol from diacylglycerol and a fatty acyl-CoA.

Proteins:
Glycerol-3-phosphate acyltransferase 1, mitochondrial (GPAM, Q9HCL2); Glycerol-3-phosphate dehydrogenase [NAD(+)], cytoplasmic (GPD1, P21695); 1-acyl-sn-glycerol-3-phosphate acyltransferase alpha (AGPAT1, Q99943); Diacylglycerol O-acyltransferase 1 (DGAT1, O75907); Phosphatidate phosphatase LPIN1 (LPIN1, Q14693)

Metabolites:
Clupanodonoyl-CoA; Coenzyme A; DG(24:1(15Z)/22:5(7Z,10Z,13Z,16Z,19Z)/0:0); Dihydroxyacetone phosphate; Glycerol 3-phosphate; Hydrogen Ion; LPA(24:1(15Z)/0:0); NAD; NADH; Nervonoyl-CoA; Osbondoyl-CoA; PA(24:1(15Z)/22:5(7Z,10Z,13Z,16Z,19Z)); Phosphate; TG(24:1(15Z)/22:5(7Z,10Z,13Z,16Z,19Z)/22:5(4Z,7Z,10Z,13Z,16Z)); Water

Steps:
1. NADH + Dihydroxyacetone phosphate + Hydrogen Ion => NAD + Glycerol 3-phosphate; catalysed by Glycerol-3-phosphate dehydrogenase [NAD(+)], cytoplasmic (GPD1)
2. Nervonoyl-CoA + Glycerol 3-phosphate => Coenzyme A + LPA(24:1(15Z)/0:0); catalysed by Glycerol-3-phosphate acyltransferase 1, mitochondrial (GPAM)
3. Clupanodonoyl-CoA + LPA(24:1(15Z)/0:0) => Coenzyme A + PA(24:1(15Z)/22:5(7Z,10Z,13Z,16Z,19Z)); catalysed by 1-acyl-sn-glycerol-3-phosphate acyltransferase alpha (AGPAT1)
4. Water + PA(24:1(15Z)/22:5(7Z,10Z,13Z,16Z,19Z)) => DG(24:1(15Z)/22:5(7Z,10Z,13Z,16Z,19Z)/0:0) + Phosphate; catalysed by Phosphatidate phosphatase LPIN1 (LPIN1)
5. DG(24:1(15Z)/22:5(7Z,10Z,13Z,16Z,19Z)/0:0) + Osbondoyl-CoA => Coenzyme A + TG(24:1(15Z)/22:5(7Z,10Z,13Z,16Z,19Z)/22:5(4Z,7Z,10Z,13Z,16Z)); catalysed by Diacylglycerol O-acyltransferase 1 (DGAT1)

Linked pathways:
Glycolysis via Dihydroxyacetone phosphate

References:
PMID 18238778, PMID 21873652, PMID 16214399, PMID 8944226, PMID 24549054, PMID 7772607, PMID 14702039, PMID 17974005